One subsystem of SRR9274634.asm1 (Gibbons-Lab/2021_microbiome_course_data), a genome-scale metabolic model of an organism or community that the file does not name: 8 reactions and 4 genes.
The model file names no subsystems; reactions are grouped by the subsystem or pathway that their identifiers have in BiGG, VMH, KEGG or MetaCyc, so a group may be only a fragment of its pathway.

1. HMEDS
   2-C-methyl-D-erythritol 2,4-cyclodiphosphate + 2 Reduced ferredoxin -> 2 Oxidized ferredoxin + H2O + Hmbpp c  (cytosol)
   Genes: k141_308_19

2. HMEDR
   2 H+ + Hmbpp c + NADH -> H2O + Isopentenyl diphosphate + NAD+  (cytosol)
   Genes: k141_58_2

3. DCPDPS
   Farnesyl diphosphate + 7 Isopentenyl diphosphate -> (E,E,E,E,E,E,E,Z,Z) Decaprenyl diphosphate + 7 Diphosphate  (cytosol)
   MetaNetX MNXR97190

4. UDPDPS2
   (E,E,E,E,E,E,E,Z,Z) Decaprenyl diphosphate + Isopentenyl diphosphate + H+ -> Diphosphate + Undecaprenyl diphosphate  (cytosol)
   Genes: k141_272_8
   MetaNetX MNXR105053

5. Decaprenyl synthase, EC 2.5.1.91
   Farnesyl diphosphate + 7 Isopentenyl diphosphate -> All trans Decaprenyl diphosphate + 7 Diphosphate  (cytosol)
   Genes: k141_272_8 or k141_70_18
   Rhea 27802, 27803; KEGG R09249; MetaNetX MNXR97778

6. Undecaprenyl-diphosphate synthase
   All trans Decaprenyl diphosphate + Isopentenyl diphosphate + H+ -> Diphosphate + Undecaprenyl diphosphate  (cytosol)
   Genes: k141_272_8
   MetaNetX MNXR105052

7. IPDPUDCT
   Geranylgeranyl diphosphate + 7 Isopentenyl diphosphate + H+ -> 7 Diphosphate + Undecaprenyl diphosphate  (cytosol)
   Genes: k141_272_8

8. 2C-methyl-D-erythritol 2,4 cyclodiphosphate dehydratase
   2-C-methyl-D-erythritol 2,4-cyclodiphosphate + H+ -> 1-hydroxy-2-methyl-2-(E)-butenyl 4-diphosphate + H2O  (cytosol)
   Genes: k141_308_19
   MetaNetX MNXR101447

Genes: k141_272_8, k141_70_18, k141_58_2, k141_308_19

Subsystem: Polyprenyl Metabolism